One subsystem of Path2Models BMID000000142001, a genome-scale metabolic model of Vulcanisaeta moutnovskia (strain 768-28): 3 reactions and 10 genes.
The model assigns no subsystems; reactions are grouped by the KEGG pathway of their KEGG reaction, so a group may be only a fragment of its pathway. Arrows are two-way because the pipeline did not curate directions.

- H(+) + CoA + (3S)-3-hydroxy-3-methylglutaryl-CoA(5-) ⇌ acetoacetyl-CoA(4-) + H2O + acetyl-CoA(4-) in the intracellular. acetyl-CoA:acetoacetyl-CoA C-acetyltransferase (thioester-hydrolysing, carboxymethyl-forming) (EC 2.3.3.10, 4.1.3.5), encoded by VMUT_RS02200.
- CoA + acetoacetyl-CoA(4-) ⇌ 2 acetyl-CoA(4-) in the intracellular. Acetyl-CoA:acetyl-CoA C-acetyltransferase (EC 2.3.1.16, 2.3.1.9), encoded by VMUT_RS01125 or VMUT_RS01995 or VMUT_RS03360 or VMUT_RS06350 or VMUT_RS06355 or VMUT_RS07100 or VMUT_RS11865.
- H(+) + acetoacetate ⇌ CO(2) + acetone in the intracellular. Acetoacetate carboxy-lyase (acetone-forming) (EC 4.1.1.4), encoded by VMUT_RS02785 or VMUT_RS07060.

Genes: VMUT_RS01125, VMUT_RS01995, VMUT_RS03360, VMUT_RS06350, VMUT_RS06355, VMUT_RS07100, VMUT_RS11865, VMUT_RS02200, VMUT_RS02785, VMUT_RS07060

Subsystem: Synthesis and degradation of ketone bodies